A KEGG organism pathway
Organism: Aquipseudomonas alcaligenes (Prokaryotes > Bacteria > other Gammaproteobacteria > Aquipseudomonas)
Derived from the reference map by orthology, which does not show that the pathway is active here.
Only part of this genome's gene assignments is listed here.

Reactions:
  trans-Cinnamate => cis-3-(3-Carboxyethenyl)-3,5-cyclohexadiene-1,2-diol. trans-Cinnamate + Oxygen + NADH + H+ <=> cis-3-(3-Carboxyethenyl)-3,5-cyclohexadiene-1,2-diol + NAD+ (R06783, EC 1.14.12.19). Catalysed by 3-phenylpropionate/trans-cinnamate dioxygenase ferredoxin reductase component: A0T30_16855.
  2-Oxo-2,3-dihydrofuran-5-acetate => 3-Oxoadipate. 2-Oxo-2,3-dihydrofuran-5-acetate + H2O <=> 3-Oxoadipate (R02991, EC 3.1.1.24). Catalysed by 3-oxoadipate enol-lactonase: A0T30_01720, A0T30_08510.
  2-Carboxy-2,5-dihydro-5-oxofuran-2-acetate => 2-Oxo-2,3-dihydrofuran-5-acetate. 2-Carboxy-2,5-dihydro-5-oxofuran-2-acetate <=> 2-Oxo-2,3-dihydrofuran-5-acetate + CO2 (R03470, EC 4.1.1.44). Catalysed by 4-carboxymuconolactone decarboxylase: A0T30_05520.
  Phenol => 4-Hydroxybenzoate. 4-Hydroxybenzoate <=> Phenol + CO2 (R01238, EC 4.1.1.61). Catalysed by flavin prenyltransferase: A0T30_04985.
  Phenylpropanoate => cis-3-(Carboxy-ethyl)-3,5-cyclo-hexadiene-1,2-diol. Phenylpropanoate + Oxygen + NADH + H+ <=> cis-3-(Carboxy-ethyl)-3,5-cyclo-hexadiene-1,2-diol + NAD+ (R06782, EC 1.14.12.19). Catalysed by 3-phenylpropionate/trans-cinnamate dioxygenase ferredoxin reductase component: A0T30_16855.
  1-Hydroxymethylnaphthalene => 1-Naphthaldehyde. 1-Hydroxymethylnaphthalene + NAD+ <=> 1-Naphthaldehyde + NADH + H+ (R06917, EC 1.1.1.1). Catalysed by S-(hydroxymethyl)glutathione dehydrogenase / alcohol dehydrogenase: A0T30_17100; alcohol dehydrogenase, propanol-preferring: A0T30_01280.
  (2-Naphthyl)methanol => 2-Naphthaldehyde. (2-Naphthyl)methanol + NAD+ <=> 2-Naphthaldehyde + NADH + H+ (R06927, EC 1.1.1.1). Catalysed by S-(hydroxymethyl)glutathione dehydrogenase / alcohol dehydrogenase: A0T30_17100; alcohol dehydrogenase, propanol-preferring: A0T30_01280.

The pathway described above: Degradation of aromatic compounds - Aquipseudomonas alcaligenes
KEGG pathway palc01220
Class: Pathway map

Microorganisms are known to be capable of degrading diverse chemical substances including man-made chemicals in the environment that are mostly aromatic compounds. This diagram illustrates combination patterns of reaction modules for biodegradation of aromatic compounds, consisting of three main types of ring dihydroxylation modules, followed by meta- or ortho-cleavage modules, together with an optional preprocessing module for converting methyl group to carboxyl group on the aromatic ring.
